SRR9206473.asm1 (Gibbons-Lab/2021_microbiome_course_data): Pyrimidine metabolism
Organism: an organism or community that the file does not name
20 reactions and 8 genes.
The model file names no subsystems; reactions are grouped by the subsystem or pathway that their identifiers have in BiGG, VMH, KEGG or MetaCyc, so a group may be only a fragment of its pathway.

1. DATP:cytidine 5'-phosphotransferase, EC 2.7.1.48
   Cytidine + DATP → CMP + DADP + H+  (cytosol)
   Genes: k141_716_45

2. DATP:uridine 5'-phosphotransferase, EC 2.7.1.48
   DATP + Uridine → DADP + H+ + UMP  (cytosol)
   Genes: k141_716_45

3. DCMP deaminase, EC 3.5.4.12
   DCMP + H2O + H+ → DUMP + Ammonium  (cytosol)
   Genes: k141_3424_7 or k141_4268_27

4. DGTP:cytidine 5'-phosphotransferase, EC 2.7.1.48
   Cytidine + DGTP → CMP + DGDP + H+  (cytosol)
   Genes: k141_716_45

5. DGTP:uridine 5'-phosphotransferase, EC 2.7.1.48
   DGTP + Uridine → DGDP + H+ + UMP  (cytosol)
   Genes: k141_716_45

6. Dihydropyrimidinase, EC 3.5.2.2
   5,6-dihydrouracil + H2O → N-Carbamoyl-beta-alanine + H+  (cytosol)
   Genes: k141_2762_31

7. Beta-ureidopropionase, EC 3.5.1.6
   N-Carbamoyl-beta-alanine + H2O + 2 H+ → Beta-Alanine + CO2 + Ammonium  (cytosol)
   Genes: k141_2815_22

8. DTTP:cytidine 5'-phosphotransferase, EC 2.7.1.48
   Cytidine + DTTP → CMP + DTDP + H+  (cytosol)
   Genes: k141_716_45

9. DTTP:uridine 5'-phosphotransferase, EC 2.7.1.48
   DTTP + Uridine → DTDP + H+ + UMP  (cytosol)
   Genes: k141_716_45

10. RNTR3_2
   CTP + Reduced FMN → DCTP + FMN C17H19N4O9P + H2O  (cytosol)
   Genes: k141_1218_214

11. DCTP:cytidine 5'-phosphotransferase, EC 2.7.1.48
   Cytidine + DCTP → CMP + DCDP + H+  (cytosol)
   Genes: k141_716_45

12. DCTP:uridine 5'-phosphotransferase, EC 2.7.1.48
   DCTP + Uridine → DCDP + H+ + UMP  (cytosol)
   Genes: k141_716_45

13. RNTR4_2
   Reduced FMN + UTP → DUTP + FMN C17H19N4O9P + H2O  (cytosol)
   Genes: k141_1218_214

14. DUTP:cytidine 5'-phosphotransferase, EC 2.7.1.48
   Cytidine + DUTP ⇌ CMP + DUDP + H+  (cytosol)
   Genes: k141_716_45

15. DUTP:uridine 5'-phosphotransferase, EC 2.7.1.48
   DUTP + Uridine → DUDP + H+ + UMP  (cytosol)
   Genes: k141_716_45

16. UTP:cytidine 5'-phosphotransferase, EC 2.7.1.48
   Cytidine + UTP → CMP + H+ + UDP  (cytosol)
   Genes: k141_716_45

17. UTP:uridine 5'-phosphotransferase, EC 2.7.1.48
   Uridine + UTP → H+ + UDP + UMP  (cytosol)
   Genes: k141_716_45

18. ITP:cytidine 5'-phosphotransferase, EC 2.7.1.48
   Cytidine + ITP → CMP + H+ + IDP  (cytosol)
   Genes: k141_2762_68 or k141_716_45

19. Pyruvate kinase(5), EC 2.7.1.40
   H+ + IDP + Phosphoenolpyruvate → ITP + Pyruvate  (cytosol)
   Genes: k141_2946_94

20. Uridine kinase (ITP:Uridine), EC 2.7.1.48
   ITP + Uridine → H+ + IDP + UMP  (cytosol)
   Genes: k141_2762_68 or k141_716_45

Genes: k141_2815_22, k141_716_45, k141_3424_7, k141_4268_27, k141_2762_31, k141_2762_68, k141_2946_94, k141_1218_214